Cardiolipin Biosynthesis CL(13:0/i-14:0/i-20:0/i-20:0) (SMP0272113)

Organism: Mus musculus
Category: Metabolite Pathway / Metabolic

Summary:
Cardiolipin (CL) is an important component of the inner mitochondrial membrane where it constitutes about 20% of the total lipid composition. It is essential for the optimal function of numerous enzymes that are involved in mitochondrial energy metabolism (Wikipedia). Cardiolipin biosynthesis occurs mainly in the mitochondria, but there also exists an alternative synthesis route for CDP-diacylglycerol that takes place in the endoplasmic reticulum. This second route may supplement this pathway. All membrane-localized enzymes are coloured dark green in the image. First, dihydroxyacetone phosphate (or glycerone phosphate) from glycolysis is used by the cytosolic enzyme glycerol-3-phosphate dehydrogenase [NAD(+)] to synthesize sn-glycerol 3-phosphate. Second, the mitochondrial outer membrane enzyme glycerol-3-phosphate acyltransferase esterifies an acyl-group to the sn-1 position of sn-glycerol 3-phosphate to form 1-acyl-sn-glycerol 3-phosphate (lysophosphatidic acid or LPA). Third, the enzyme 1-acyl-sn-glycerol-3-phosphate acyltransferase converts LPA into phosphatidic acid (PA or 1,2-diacyl-sn-glycerol 3-phosphate) by esterifying an acyl-group to the sn-2 position of the glycerol backbone. PA is then transferred to the inner mitochondrial membrane to continue cardiolipin synthesis. Fourth, magnesium-dependent phosphatidate cytidylyltransferase catalyzes the conversion of PA into CDP-diacylglycerol. Fifth, CDP-diacylglycerol--glycerol-3-phosphate 3-phosphatidyltransferase synthesizes phosphatidylglycerophosphate (PGP). Sixth, phosphatidylglycerophosphatase and protein-tyrosine phosphatase dephosphorylates PGP to form phosphatidylglycerol (PG). Last, cardiolipin synthase catalyzes the synthesis of cardiolipin by transferring a phosphatidyl group from a second CDP-diacylglycerol to PG. It requires a divalent metal cation cofactor.

Reactions among these elements:
1. Dihydroxyacetone phosphate + NADH => Glycerol 3-phosphate + NAD; enzyme: Glycerol-3-phosphate dehydrogenase [NAD(+)], cytoplasmic (Gpd1)

Proteins:
Glycerol-3-phosphate dehydrogenase [NAD(+)], cytoplasmic (Gpd1, P13707); Glycerol-3-phosphate dehydrogenase [NAD(+)], cytoplasmic (Gpd1, Q5DTS5); 1-Acyl-sn-glycerol-3-phosphate acyltransferase epsilon (Agpat5, Q9D1E8); 1-acyl-sn-glycerol-3-phosphate acyltransferase epsilon (Agpat5, Q8CGN6); Phosphatidate cytidylyltransferase 2 (Cds2, Q99L43); Phosphatidate cytidylyltransferase 2 (Cds2, Q6NSU1); CDP-diacylglycerol--glycerol-3-phosphate 3-phosphatidyltransferase, mitochondrial (Pgs1, Q8BHF7); CDP-diacylglycerol--glycerol-3-phosphate 3-phosphatidyltransferase, mitochondrial (Pgs1, Q8R4R7); Phosphatidylglycerophosphatase and protein-tyrosine phosphatase 1 (Ptpmt1, Q66GT5); Phosphatidylglycerophosphatase and protein-tyrosine phosphatase 1 (Ptpmt1, Q9D622); Glycerol-3-phosphate acyltransferase; Cardiolipin synthase

Genes in the diagram:
Gpam, Crls1

Metabolites:
CDP-DG(i-20:0/i-20:0); Coenzyme A; Cytidine monophosphate; Cytidine triphosphate; Dihydroxyacetone phosphate; Glycerol 3-phosphate; Hydrogen Ion; Isotetradecanoyl-CoA; NAD; NADH; PG(16:0/16:0); Phosphate; Pyrophosphate; Tridecanoyl-CoA; Water

References:
PMID 3027100, PMID 3755721, PMID 3015943, PMID 1721057, PMID 16682971, PMID 16141072